One subsystem of bin_084 (David-Lee86/min-com-choc), a genome-scale metabolic model of an organism or community that the file does not name: 3 reactions and 2 genes.

- an electron-transfer quinone + L-proline -> an electron-transfer quinol + H+ + (S)-1-pyrroline-5-carboxylate in the cytosol. RXN-14903, encoded by (bin_084_contig3_290020_292038_+) or (bin_084_contig3_292167_293804_+).
- H+ + H2O + (S)-1-pyrroline-5-carboxylate <-> L-glutamate-5-semialdehyde in the cytosol. L-glutamate 5-semialdehyde dehydratase (spontaneous), no gene assigned.
- L-glutamate-5-semialdehyde + H2O + NAD+ -> L-glutamate + NADH + 2 H+ in the cytosol. L-Glutamate 5-semialdehyde:NAD+ oxidoreductase, encoded by (bin_084_contig3_290020_292038_+) or (bin_084_contig3_292167_293804_+).

Subsystem: L-proline degradation I